Cardiolipin Biosynthesis CL(14:0/14:0/16:0/i-21:0) (SMP0198863)

Organism: Homo sapiens
Category: Metabolic

Description:
Cardiolipin (CL) is an important component of the inner mitochondrial membrane where it constitutes about 20% of the total lipid composition. It is essential for the optimal function of numerous enzymes that are involved in mitochondrial energy metabolism (Wikipedia). Cardiolipin biosynthesis occurs mainly in the mitochondria, but there also exists an alternative synthesis route for CDP-diacylglycerol that takes place in the endoplasmic reticulum. This second route may supplement this pathway. All membrane-localized enzymes are coloured dark green in the image. First, dihydroxyacetone phosphate (or glycerone phosphate) from glycolysis is used by the cytosolic enzyme glycerol-3-phosphate dehydrogenase [NAD(+)] to synthesize sn-glycerol 3-phosphate. Second, the mitochondrial outer membrane enzyme glycerol-3-phosphate acyltransferase esterifies an acyl-group to the sn-1 position of sn-glycerol 3-phosphate to form 1-acyl-sn-glycerol 3-phosphate (lysophosphatidic acid or LPA). Third, the enzyme 1-acyl-sn-glycerol-3-phosphate acyltransferase converts LPA into phosphatidic acid (PA or 1,2-diacyl-sn-glycerol 3-phosphate) by esterifying an acyl-group to the sn-2 position of the glycerol backbone. PA is then transferred to the inner mitochondrial membrane to continue cardiolipin synthesis. Fourth, magnesium-dependent phosphatidate cytidylyltransferase catalyzes the conversion of PA into CDP-diacylglycerol. Fifth, CDP-diacylglycerol--glycerol-3-phosphate 3-phosphatidyltransferase synthesizes phosphatidylglycerophosphate (PGP). Sixth, phosphatidylglycerophosphatase and protein-tyrosine phosphatase dephosphorylates PGP to form phosphatidylglycerol (PG). Last, cardiolipin synthase catalyzes the synthesis of cardiolipin by transferring a phosphatidyl group from a second CDP-diacylglycerol to PG. It requires a divalent metal cation cofactor.

Proteins:
Glycerol-3-phosphate dehydrogenase [NAD(+)], cytoplasmic (GPD1, P21695); 1-Acyl-sn-glycerol-3-phosphate acyltransferase epsilon (AGPAT5, Q9NUQ2); Phosphatidate cytidylyltransferase 2 (CDS2, O95674); CDP-diacylglycerol--glycerol-3-phosphate 3-phosphatidyltransferase, mitochondrial (PGS1, Q32NB8); Phosphatidylglycerophosphatase and protein-tyrosine phosphatase 1 (PTPMT1, Q8WUK0); Cardiolipin synthase (CRLS1, Q9UJA2); Glycerol-3-phosphate acyltransferase

Genes in the diagram:
GPAM

Metabolites:
CDP-DG(14:0/14:0); Coenzyme A; Cytidine monophosphate; Cytidine triphosphate; Dihydroxyacetone phosphate; Glycerol 3-phosphate; Hydrogen Ion; LysoPA(14:0/0:0); NAD; NADH; PA(14:0/14:0); PG(16:0/16:0); PGP(14:0/14:0); Phosphate; Pyrophosphate; Tetradecanoyl-CoA ; Water

Reactions among these elements:
1. Dihydroxyacetone phosphate + NADH => Glycerol 3-phosphate + NAD; catalyst: Glycerol-3-phosphate dehydrogenase [NAD(+)], cytoplasmic (GPD1)
2. CDP-DG(14:0/14:0) + Glycerol 3-phosphate => PGP(14:0/14:0) + Cytidine monophosphate; catalyst: CDP-diacylglycerol--glycerol-3-phosphate 3-phosphatidyltransferase, mitochondrial
3. Tetradecanoyl-CoA  + Glycerol 3-phosphate => Coenzyme A + LysoPA(14:0/0:0); catalyst: Glycerol-3-phosphate acyltransferase (GPAM), glycerol-3-phosphate acyltransferase
4. LysoPA(14:0/0:0) + Tetradecanoyl-CoA  => Coenzyme A + PA(14:0/14:0); catalyst: 1-Acyl-sn-glycerol-3-phosphate acyltransferase epsilon

References:
PMID 16678169, PMID 21173190, PMID 22409430, PMID 18238778, PMID 16460752, PMID 24549054, PMID 7772607, PMID 14702039, PMID 17974005